# Phospholipid Biosynthesis CL(14:1(11Z)/18:0/18:1(11Z)/18:1(11Z)) (PW759499)

Organism: Escherichia coli
Category: Metabolic

## Summary
Phospholipids are membrane components in E. coli. The major phospholipids of E. coli are phosphatidylethanolamine, phosphatidylglycerol and cardiolipin. All phospholipids contain sn-glycerol-3-phosphate esterified with fatty acids at the sn-1 and sn-2 positions. The reaction starts from a glycerone phosphate (dihydroxyacetone phosphate) produced in glycolysis. The glycerone phosphate is transformed to a sn-glycerol 3-phosphate (glycerol 3 phosphate) by NADPH driven glycerol-3-phosphate dehydrogenase. Sn-glycerol 3-phosphate is transformed to a 1-acyl-sn-glycerol 3-phosphate(1-oleyl-2-lyso-phosphatidate , 1-palmitoylglycerol 3-phosphate , 1-stearoyl-sn-glycerol 3-phosphate). This can be achieve by a sn-glycerol-3-phosphate 1-0-acyltransferase that interacts either with a long-chain acyl-CoA or with an acyl-[acp]. The 1-acyl-sn-glycerol 3-phosphate is transformed into a 1,2-diacyl-sn-glycerol 3-phosphate through a 1-acylglycerol-3-phosphate O-acyltransferase. This compound is then converted into a CPD-diacylglycerol through a CTP (phosphatidate cytididyltransferase. CPD-diacylglycerol can be transformed either to a L-1-phosphatidylserine or a L-1-phosphatidylglycerol-phosphate through a phosphatidylserine synthase or a phosphatidylglycerophosphate synthase respectively. The L-1-phosphatidylserine transforms into L-1-phosphatidylethanolamine through a phosphatidylserine decarboxylase, o the other hand L-1-phosphatidylglycerol-phosphate gets transformed into a L-1-phosphatidyl-glycerol through a phosphatidylglycerophosphatase. These 2 products combines produce a cardiolipin and a ethanolamine. The L-1 phosphatidyl-glycerol can also interact with cardiolipin synthase resulting in a glycerol and a cardiolipin.

## Reactions among these elements
1. Dihydroxyacetone phosphate + Hydrogen Ion + NADPH => NADP + Glycerol 3-phosphate; catalyst: glycerol-3-phosphate dehydrogenase (aerobic) (gpsA)
2. CDP-DG(14:1(11Z)/18:0) + Glycerol 3-phosphate => PGP(14:1(11Z)/18:0) + Hydrogen Ion + Cytidine monophosphate; catalyst: CDP-diacylglycerol--glycerol-3-phosphate 3-phosphatidyltransferase

## Proteins
Glycerol-3-phosphate dehydrogenase [NAD(P)+] (gpsA, P0A6S7); Glycerol-3-phosphate acyltransferase (plsB, P0A7A7); 1-acyl-sn-glycerol-3-phosphate acyltransferase (plsC, P26647); Phosphatidate cytidylyltransferase (cdsA, P0ABG1); CDP-diacylglycerol--serine O-phosphatidyltransferase (pssA, P23830); Phosphatidylserine decarboxylase proenzyme (psd, P0A8K1); CDP-diacylglycerol--glycerol-3-phosphate 3-phosphatidyltransferase (pgsA, P0ABF8); Phosphatidylglycerophosphatase B (pgpB, P0A924); Phosphatidylglycerophosphatase A (pgpA, P18200); Cardiolipin synthase C (clsC, P75919)

## Metabolites
Carbon dioxide; CDP-DG(14:1(11Z)/18:0); Coenzyme A; Cytidine monophosphate; Cytidine triphosphate; DG(14:1(11Z)/18:0/0:0); Dihydroxyacetone phosphate; Ethanolamine; Glycerol 3-phosphate; Hydrogen Ion; L-Serine; LysoPA(14:1(11Z)/0:0); NADP; NADPH; PE(14:1(11Z)/18:0); PG(14:1(11Z)/18:0); PGP(14:1(11Z)/18:0); Phosphate; PS(14:1(11Z)/18:0); Pyrophosphate; Stearoyl-CoA; Water

## References
PMID 26443744